One subsystem of iHsaEC21 (MSBIDynamics/HMPV-Host-VBOF), a genome-scale metabolic model of an organism or community that the file does not name: 3 reactions and 11 genes.
The model file names no subsystems; reactions are grouped by the subsystem or pathway that their identifiers have in BiGG, VMH, KEGG or MetaCyc, so a group may be only a fragment of its pathway.

reaction | equation | compartment | EC | gene rule | PMID
RXN-19361 | C12-beta-glucuronosyl-bilirubin-IX alpha + UDP-D-glucuronate <=> bis(beta-glucosyluronate)bilirubin-IX alpha + UDP | CCO-CYTOSOL | 2.4.1.17 | UGT1A1 [G66_47652] or UGT1A6 [G66_47591] or UGT1A3 [G66_47559] or HS17724 or HS16233 or UGT1A5 [HS09519] or B3GAT2 [HS03557] or B3GAT1 [HS03272] or UGT1A4 [HS11970] | -
RXN-19360 | C8-beta-glucuronosyl-bilirubin-IX alpha + UDP-D-glucuronate <=> bis(beta-glucosyluronate)bilirubin-IX alpha + UDP | CCO-CYTOSOL | 2.4.1.17 | UGT1A1 [G66_47652] or UGT1A6 [G66_47591] or UGT1A3 [G66_47559] or HS17724 or HS16233 or UGT1A5 [HS09519] or B3GAT2 [HS03557] or B3GAT1 [HS03272] or UGT1A4 [HS11970] | -
HEME-OXYGENASE-DECYCLIZING-RXN | 3 oxygen + protoheme + 3 a reduced [NADPH-hemoprotein reductase] + 2 H+ <=> (Z,Z)-biliverdin-IX alpha + carbon monoxide + 3 an oxidized [NADPH-hemoprotein reductase] + 3 H2O + Fe2+ | CCO-CYTOSOL | 1.14.14.18 | HMOX1 [HS02027] or HMOX2 [HS02501] | -

Subsystem: heme degradation I